A KEGG organism pathway
Organism: Rhizobium binae (Prokaryotes > Bacteria > Alphaproteobacteria > Rhizobium) (part 3 of 10)
The steps and any description are KEGG's general ones. This genome's genes are matched to them by orthology.

Reaction sequence 24
Step 4: GDP <=> GTP. ATP + GDP <=> ADP + GTP (R00330, EC 2.7.4.6). Catalysed by nucleoside-diphosphate kinase: ndk.

Reaction sequence 25
Step 1: UMP <=> UDP. ATP + UMP <=> ADP + UDP (R00158, EC 2.7.4.22). Catalysed by uridylate kinase: J2J99_10025.
Step 2: UDP <=> UTP. ATP + UDP <=> ADP + UTP (R00156, EC 2.7.4.6). Catalysed by nucleoside-diphosphate kinase: ndk.
Step 3: UTP <=> CTP. ATP + UTP + Ammonia <=> ADP + Orthophosphate + CTP (R00571, EC 6.3.4.2). Catalysed by CTP synthase: J2J99_11420. Alternatively: ATP + UTP + L-Glutamine + H2O <=> ADP + Orthophosphate + CTP + L-Glutamate (R00573, EC 6.3.4.2). Catalysed by CTP synthase: J2J99_11420.
Step 4: CTP <=> CDP. ATP + CDP <=> ADP + CTP (R00570, EC 2.7.4.6). Catalysed by nucleoside-diphosphate kinase: ndk.

Reaction sequence 26
Step 1: D-Glucuronate <=> D-Fructuronate (R01482, EC 5.3.1.12). Catalysed by glucuronate isomerase: uxaC (J2J99_00470).
Step 2: D-Fructuronate <=> D-Mannonate. D-Mannonate + NAD+ <=> D-Fructuronate + NADH + H+ (R02454, EC 1.1.1.57). Catalysed by fructuronate reductase: J2J99_00465.
Step 3: D-Mannonate <=> 2-Dehydro-3-deoxy-D-gluconate. D-Mannonate <=> 2-Dehydro-3-deoxy-D-gluconate + H2O (R05606, EC 4.2.1.8). Catalysed by mannonate dehydratase: J2J99_10845, uxuA (J2J99_33225).
Step 4: 2-Dehydro-3-deoxy-D-gluconate <=> 2-Dehydro-3-deoxy-6-phospho-D-gluconate. ATP + 2-Dehydro-3-deoxy-D-gluconate <=> ADP + 2-Dehydro-3-deoxy-6-phospho-D-gluconate (R01541, EC 2.7.1.45). Catalysed by 2-dehydro-3-deoxygluconokinase: J2J99_16250.
Step 5: 2-Dehydro-3-deoxy-6-phospho-D-gluconate <=> Pyruvate + D-Glyceraldehyde 3-phosphate. 2-Dehydro-3-deoxy-6-phospho-D-gluconate <=> D-Glyceraldehyde 3-phosphate + Pyruvate (R05605, EC 4.1.2.14). Catalysed by 2-dehydro-3-deoxyphosphogluconate aldolase / (4S)-4-hydroxy-2-oxoglutarate aldolase: J2J99_19285.

Reaction sequence 27
Step 1: L-Tyrosine <=> 3-(4-Hydroxyphenyl)pyruvate. L-Tyrosine + 2-Oxoglutarate <=> 3-(4-Hydroxyphenyl)pyruvate + L-Glutamate (R00734, EC 2.6.1.1, 2.6.1.57, 2.6.1.9). Catalysed by aspartate aminotransferase: J2J99_15725, J2J99_26715, J2J99_30040; histidinol-phosphate aminotransferase: J2J99_07045, J2J99_20195, J2J99_21375; aromatic-amino-acid transaminase: J2J99_24155.
Step 2: 3-(4-Hydroxyphenyl)pyruvate <=> Homogentisate. 3-(4-Hydroxyphenyl)pyruvate + Oxygen <=> Homogentisate + CO2 (R02521, EC 1.13.11.27). Catalysed by 4-hydroxyphenylpyruvate dioxygenase: hppD (J2J99_08975).
Step 3: Homogentisate <=> 4-Maleylacetoacetate. Homogentisate + Oxygen <=> 4-Maleylacetoacetate (R02519, EC 1.13.11.5). Catalysed by homogentisate 1,2-dioxygenase: J2J99_08980.
Step 4: 4-Maleylacetoacetate <=> 4-Fumarylacetoacetate (R03181, EC 5.2.1.2). Catalysed by maleylacetoacetate isomerase: maiA (J2J99_08990), maiA (J2J99_12580).
Step 5: 4-Fumarylacetoacetate <=> Acetoacetate + Fumarate. Acetoacetate + Fumarate <=> 4-Fumarylacetoacetate + H2O (R01364, EC 3.7.1.2). Catalysed by fumarylacetoacetate (FAA) hydrolase: J2J99_08985.

Reaction sequence 28
Step 1: L-Histidine <=> Urocanate. L-Histidine <=> Urocanate + Ammonia (R01168, EC 4.3.1.3). Catalysed by histidine ammonia-lyase: J2J99_01960, hutH (J2J99_27395), J2J99_27440.
Step 2: Urocanate <=> 4-Imidazolone-5-propanoate. 4-Imidazolone-5-propanoate <=> Urocanate + H2O (R02914, EC 4.2.1.49). Catalysed by urocanate hydratase: J2J99_01935, J2J99_27385.
Step 3: 4-Imidazolone-5-propanoate <=> N-Formimino-L-glutamate. 4-Imidazolone-5-propanoate + H2O <=> N-Formimino-L-glutamate (R02288, EC 3.5.2.7). Catalysed by imidazolonepropionase: J2J99_27400.
Step 4: N-Formimino-L-glutamate <=> N-Formyl-L-glutamate. N-Formimino-L-glutamate + H2O <=> N-Formyl-L-glutamate + Ammonia (R02286, EC 3.5.3.13). Catalysed by formimidoylglutamate deiminase: J2J99_27405.
Step 5: N-Formyl-L-glutamate <=> L-Glutamate. N-Formyl-L-glutamate + H2O <=> Formate + L-Glutamate (R00525, EC 3.5.1.68). Catalysed by N-formylglutamate deformylase: hutG (J2J99_27390).

Reaction sequence 29
Step 1: L-Aspartate <=> Iminoaspartate. L-Aspartate + Oxygen <=> Iminoaspartate + Hydrogen peroxide (R00481, EC 1.4.3.16). Catalysed by L-aspartate oxidase: J2J99_29140.
Step 2: Iminoaspartate <=> Quinolinate. Quinolinate + 2 H2O + Orthophosphate <=> Iminoaspartate + Glycerone phosphate (R04292, EC 2.5.1.72). Catalysed by quinolinate synthase: nadA (J2J99_29145).
Step 3: Quinolinate <=> Nicotinate D-ribonucleotide. Nicotinate D-ribonucleotide + Diphosphate + CO2 <=> Quinolinate + 5-Phospho-alpha-D-ribose 1-diphosphate (R03348, EC 2.4.2.19). Catalysed by nicotinate-nucleotide pyrophosphorylase (carboxylating): J2J99_29135.
Step 4: Nicotinate D-ribonucleotide <=> Deamino-NAD+. ATP + Nicotinate D-ribonucleotide <=> Diphosphate + Deamino-NAD+ (R03005, EC 2.7.7.18). Catalysed by nicotinate-nucleotide adenylyltransferase: J2J99_21710.
Step 5: Deamino-NAD+ <=> NAD+. ATP + Deamino-NAD+ + Ammonia <=> AMP + Diphosphate + NAD+ (R00189, EC 6.3.1.5). Catalysed by NAD+ synthase: nadE (J2J99_06345), J2J99_12320.

Reaction sequence 30
Step 1: L-Valine <=> 3-Methyl-2-oxobutanoic acid. Reaction R01214 (J2J99_06320, J2J99_14435), as in step 5 of reaction sequence 5.
Step 2: 3-Methyl-2-oxobutanoic acid <=> 2-Dehydropantoate. 5,10-Methylenetetrahydrofolate + 3-Methyl-2-oxobutanoic acid + H2O <=> Tetrahydrofolate + 2-Dehydropantoate (R01226, EC 2.1.2.11). Catalysed by 3-methyl-2-oxobutanoate hydroxymethyltransferase: panB (J2J99_23190), J2J99_29155.
Step 3: 2-Dehydropantoate <=> (R)-Pantoate. (R)-Pantoate + NADP+ <=> 2-Dehydropantoate + NADPH + H+ (R02472, EC 1.1.1.169). Catalysed by 2-dehydropantoate 2-reductase: J2J99_03810, J2J99_08785.
Step 4: New starting compound: L-Aspartate <=> beta-Alanine. L-Aspartate <=> beta-Alanine + CO2 (R00489, EC 4.1.1.11). Catalysed by aspartate 1-decarboxylase: J2J99_31505.
Step 5: (R)-Pantoate + beta-Alanine <=> Pantothenate. ATP + (R)-Pantoate + beta-Alanine <=> AMP + Diphosphate + Pantothenate (R02473, EC 6.3.2.1). Catalysed by pantoate--beta-alanine ligase: J2J99_23195.

Reaction sequence 31
Step 1: Pantothenate <=> D-4'-Phosphopantothenate. ATP + Pantothenate <=> ADP + D-4'-Phosphopantothenate (R03018, EC 2.7.1.33). Catalysed by type I pantothenate kinase: J2J99_00205.
Step 2: D-4'-Phosphopantothenate <=> (R)-4'-Phosphopantothenoyl-L-cysteine. CTP + D-4'-Phosphopantothenate + L-Cysteine <=> CMP + Diphosphate + (R)-4'-Phosphopantothenoyl-L-cysteine (R04231, EC 6.3.2.5). Catalysed by phosphopantothenoylcysteine decarboxylase / phosphopantothenate---cysteine ligase: coaBC (J2J99_01910).
Step 3: (R)-4'-Phosphopantothenoyl-L-cysteine <=> Pantetheine 4'-phosphate. (R)-4'-Phosphopantothenoyl-L-cysteine <=> Pantetheine 4'-phosphate + CO2 (R03269, EC 4.1.1.36). Catalysed by phosphopantothenoylcysteine decarboxylase / phosphopantothenate---cysteine ligase: coaBC.
Step 4: Pantetheine 4'-phosphate <=> Dephospho-CoA. ATP + Pantetheine 4'-phosphate <=> Diphosphate + Dephospho-CoA (R03035, EC 2.7.7.3). Catalysed by pantetheine-phosphate adenylyltransferase: coaD (J2J99_11110).
Step 5: Dephospho-CoA <=> CoA. ATP + Dephospho-CoA <=> ADP + CoA (R00130, EC 2.7.1.24). Catalysed by dephospho-CoA kinase: J2J99_00025.

Reaction sequence 32
Step 1: D-Galactonate <=> 2-Dehydro-3-deoxy-D-galactonate. D-Galactonate <=> 2-Dehydro-3-deoxy-D-galactonate + H2O (R03033, EC 4.2.1.6). Catalysed by galactonate dehydratase: dgoD (J2J99_19620), J2J99_22660, J2J99_22690, J2J99_24390, J2J99_25700.
Step 2: 2-Dehydro-3-deoxy-D-galactonate <=> 2-Dehydro-3-deoxy-6-phospho-D-galactonate. ATP + 2-Dehydro-3-deoxy-D-galactonate <=> ADP + 2-Dehydro-3-deoxy-6-phospho-D-galactonate (R03387, EC 2.7.1.58). Catalysed by 2-dehydro-3-deoxygalactonokinase: J2J99_04520.
Step 3: 2-Dehydro-3-deoxy-6-phospho-D-galactonate <=> D-Glyceraldehyde 3-phosphate. 2-Dehydro-3-deoxy-6-phospho-D-galactonate <=> Pyruvate + D-Glyceraldehyde 3-phosphate (R01064, EC 4.1.2.21). Catalysed by 2-dehydro-3-deoxyphosphogalactonate aldolase: J2J99_04515.
Step 4: D-Glyceraldehyde 3-phosphate <=> 3-Phospho-D-glyceroyl phosphate. Reaction R01061 (gap), as in step 2 of reaction sequence 19.
Step 5: 3-Phospho-D-glyceroyl phosphate <=> 3-Phospho-D-glycerate. Reaction R01512 (J2J99_18550), as in step 3 of reaction sequence 19.

Reaction sequence 33
Step 1: GTP <=> (8S)-3',8-Cyclo-7,8-dihydroguanosine 5'-triphosphate. GTP + S-Adenosyl-L-methionine + Reduced acceptor <=> (8S)-3',8-Cyclo-7,8-dihydroguanosine 5'-triphosphate + 5'-Deoxyadenosine + L-Methionine + Acceptor (R09394, EC 4.1.99.22). Catalysed by GTP 3',8-cyclase: moaA (J2J99_12435).
Step 2: (8S)-3',8-Cyclo-7,8-dihydroguanosine 5'-triphosphate <=> Precursor Z. (8S)-3',8-Cyclo-7,8-dihydroguanosine 5'-triphosphate + H2O <=> Precursor Z + Diphosphate (R11372, EC 4.6.1.17). Catalysed by cyclic pyranopterin monophosphate synthase: moaC (J2J99_11380).
Step 3: Precursor Z <=> Molybdopterin. Precursor Z + 2 Thiocarboxy-[sulfur-carrier protein] <=> Molybdopterin + 2 Sulfur-carrier protein (R09395, EC 2.8.1.12). Catalysed by molybdopterin synthase catalytic subunit: J2J99_07585.
Step 4: Molybdopterin <=> Adenylated molybdopterin. ATP + Molybdopterin <=> Diphosphate + Adenylated molybdopterin (R09726, EC 2.7.7.75). Catalysed by molybdopterin adenylyltransferase: moaB (J2J99_04610).
Step 5: Adenylated molybdopterin <=> Molybdoenzyme molybdenum cofactor. Adenylated molybdopterin + Molybdate <=> Molybdoenzyme molybdenum cofactor + AMP + H2O (R09735, EC 2.10.1.1). Catalysed by molybdopterin molybdotransferase: J2J99_11385.

Reaction sequence 34
Step 1: IMP <=> N6-(1,2-Dicarboxyethyl)-AMP. GTP + IMP + L-Aspartate <=> GDP + Orthophosphate + N6-(1,2-Dicarboxyethyl)-AMP (R01135, EC 6.3.4.4). Catalysed by adenylosuccinate synthase: J2J99_17475.
Step 2: N6-(1,2-Dicarboxyethyl)-AMP <=> AMP. N6-(1,2-Dicarboxyethyl)-AMP <=> Fumarate + AMP (R01083, EC 4.3.2.2). Catalysed by adenylosuccinate lyase: J2J99_11920.
Step 3: AMP <=> ADP. ATP + AMP <=> 2 ADP (R00127, EC 2.7.4.3). Catalysed by adenylate kinase: J2J99_08685.
Step 4: ADP <=> ATP. ATP + NDP <=> ADP + Nucleoside triphosphate (R00331, EC 2.7.4.6). Catalysed by nucleoside-diphosphate kinase: ndk.

Reaction sequence 35
Step 1: Tetrahydrofolate <=> 5,10-Methylenetetrahydrofolate. 5,10-Methylenetetrahydrofolate + Glycine + H2O <=> Tetrahydrofolate + L-Serine (R00945, EC 2.1.2.1). Catalysed by glycine hydroxymethyltransferase: J2J99_07760.
Step 2: 5,10-Methylenetetrahydrofolate <=> 5,10-Methenyltetrahydrofolate. 5,10-Methylenetetrahydrofolate + NADP+ <=> 5,10-Methenyltetrahydrofolate + NADPH (R01220, EC 1.5.1.5). Catalysed by methylenetetrahydrofolate dehydrogenase (NADP+) / methenyltetrahydrofolate cyclohydrolase: folD (J2J99_03665), folD (J2J99_31665).
Step 3: 5,10-Methenyltetrahydrofolate <=> 10-Formyltetrahydrofolate. 5,10-Methenyltetrahydrofolate + H2O <=> 10-Formyltetrahydrofolate + H+ (R01655, EC 3.5.4.9). Catalysed by methylenetetrahydrofolate dehydrogenase (NADP+) / methenyltetrahydrofolate cyclohydrolase: folD.
Step 4: 10-Formyltetrahydrofolate <=> Tetrahydrofolate. Tetrahydrofolate + Formate + ATP <=> ADP + Orthophosphate + 10-Formyltetrahydrofolate (R00943, EC 6.3.4.3). Catalysed by formate--tetrahydrofolate ligase: J2J99_16135.

Reaction sequence 36
Step 1: Glycine + Lipoylprotein <=> [Protein]-S8-aminomethyldihydrolipoyllysine + CO2 (R03425, EC 1.4.4.2). Catalysed by glycine cleavage system P protein (glycine dehydrogenase): gcvP (J2J99_11715).
Step 2: [Protein]-S8-aminomethyldihydrolipoyllysine + Tetrahydrofolate <=> Dihydrolipoylprotein + 5,10-Methylenetetrahydrofolate + Ammonia (R04125, EC 2.1.2.10). Catalysed by glycine cleavage system T protein (aminomethyltransferase): gcvT (J2J99_11705).
Step 3: Dihydrolipoylprotein <=> Lipoylprotein. Dihydrolipoylprotein + NAD+ <=> Lipoylprotein + NADH + H+ (R03815, EC 1.8.1.4). Catalysed by dihydrolipoyl dehydrogenase: lpdA, J2J99_20590.
Step 4: From the substrate of step 2: Glycine + Tetrahydrofolate <=> Ammonia + 5,10-Methylenetetrahydrofolate. Glycine + Tetrahydrofolate + NAD+ <=> 5,10-Methylenetetrahydrofolate + Ammonia + CO2 + NADH + H+ (R01221, EC 1.4.1.27). Catalysed by glycine cleavage system P protein (glycine dehydrogenase): gcvP; dihydrolipoyl dehydrogenase: lpdA, J2J99_20590; glycine cleavage system T protein (aminomethyltransferase): gcvT; glycine cleavage system H protein: gcvH (J2J99_11710).

Reaction sequence 37
Step 1: 3-Methyl-2-oxobutanoic acid + Acetyl-CoA <=> alpha-Isopropylmalate. alpha-Isopropylmalate + CoA <=> Acetyl-CoA + 3-Methyl-2-oxobutanoic acid + H2O (R01213, EC 2.3.3.13). Catalysed by 2-isopropylmalate synthase: J2J99_07340, leuA (J2J99_16080).
Step 2: alpha-Isopropylmalate => (2R,3S)-3-Isopropylmalate. alpha-Isopropylmalate <=> 2-Isopropylmaleate + H2O (R03968, EC 4.2.1.33). Catalysed by 3-isopropylmalate/(R)-2-methylmalate dehydratase large subunit: leuC (J2J99_21120); 3-isopropylmalate/(R)-2-methylmalate dehydratase small subunit: leuD (J2J99_21810). Then: (2R,3S)-3-Isopropylmalate <=> 2-Isopropylmaleate + H2O (R04001, EC 4.2.1.33). Catalysed by 3-isopropylmalate/(R)-2-methylmalate dehydratase large subunit: leuC; 3-isopropylmalate/(R)-2-methylmalate dehydratase small subunit: leuD.
Step 3: (2R,3S)-3-Isopropylmalate <=> 4-Methyl-2-oxopentanoate. (2R,3S)-3-Isopropylmalate + NAD+ <=> (2S)-2-Isopropyl-3-oxosuccinate + NADH + H+ (R04426, EC 1.1.1.85). Catalysed by 3-isopropylmalate dehydrogenase: leuB (J2J99_21820). Then: 4-Methyl-2-oxopentanoate + CO2 <=> (2S)-2-Isopropyl-3-oxosuccinate (R01652). Non-enzymatic.

Reaction sequence 38 (genes listed for only part of it)
Step 1: Acetyl-CoA <=> Malonyl-CoA. ATP + Acetyl-CoA + HCO3- <=> ADP + Orthophosphate + Malonyl-CoA (R00742, EC 6.4.1.2). Catalysed by acetyl-CoA carboxylase, biotin carboxylase subunit: accC (J2J99_09690), accC (J2J99_26740); acetyl-CoA carboxylase carboxyl transferase subunit alpha: J2J99_20290; acetyl-CoA carboxylase carboxyl transferase subunit beta: J2J99_00120; acetyl-CoA carboxylase biotin carboxyl carrier protein: J2J99_09695, J2J99_26745; acetyl-CoA/propionyl-CoA/long-chain acyl-CoA carboxylase, biotin carboxylase, biotin carboxyl carrier protein: J2J99_12505, J2J99_29520.
Step 2: Malonyl-CoA <=> Malonyl-[acyl-carrier protein]. Malonyl-CoA + Acyl-carrier protein <=> CoA + Malonyl-[acyl-carrier protein] (R01626, EC 2.3.1.39). Catalysed by [acyl-carrier-protein] S-malonyltransferase: fabD (J2J99_07445).
Step 3: From the substrate of step 1: Acetyl-CoA <=> Acetyl-[acyl-carrier protein]. Reaction R01624. No gene is listed for this step.
Step 4: Acetyl-[acyl-carrier protein] + Malonyl-[acyl-carrier protein] <=> Acetoacetyl-[acp]. Reaction R04355 (fabB, fabF, J2J99_12890, J2J99_12895), as in step 1 of reaction sequence 1.
  Alternative to steps 3-4: Acetyl-CoA + Malonyl-[acyl-carrier protein] <=> Acetoacetyl-[acp]. Acetyl-CoA + Malonyl-[acyl-carrier protein] <=> Acetoacetyl-[acp] + CoA + CO2 (R10707, EC 2.3.1.180). Catalysed by 3-oxoacyl-[acyl-carrier-protein] synthase III: J2J99_07885.

Reaction sequence 39
Step 1: D-Glucose 1-phosphate <=> dTDP-glucose. dTTP + D-Glucose 1-phosphate <=> Diphosphate + dTDP-glucose (R02328, EC 2.7.7.24). Catalysed by glucose-1-phosphate thymidylyltransferase: rfbA (J2J99_03990), rfbA (J2J99_07780).
Step 2: dTDP-glucose <=> dTDP-4-oxo-6-deoxy-D-glucose. dTDP-glucose <=> dTDP-4-oxo-6-deoxy-D-glucose + H2O (R06513, EC 4.2.1.46). Catalysed by dTDP-glucose 4,6-dehydratase: rfbB (J2J99_04000), rfbB (J2J99_07790).
Step 3: dTDP-4-oxo-6-deoxy-D-glucose <=> dTDP-4-dehydro-beta-L-rhamnose (R06514, EC 5.1.3.13). Catalysed by dTDP-4-dehydrorhamnose 3,5-epimerase: rfbC (J2J99_04005), rfbC (J2J99_07795).
Step 4: dTDP-4-dehydro-beta-L-rhamnose <=> dTDP-L-rhamnose. dTDP-L-rhamnose + NADP+ <=> dTDP-4-dehydro-beta-L-rhamnose + NADPH + H+ (R02777, EC 1.1.1.133). Catalysed by dTDP-4-dehydrorhamnose reductase: rfbD (J2J99_03995), rfbD (J2J99_07785).

Reaction sequence 40
Step 1: Octanoyl-[acp] <=> [Lipoyl-carrier protein E2]-N6-octanoyl-L-lysine. Octanoyl-[acp] + Lipoyl-carrier protein E2 <=> [Lipoyl-carrier protein E2]-N6-octanoyl-L-lysine + Acyl-carrier protein (R12427, EC 2.3.1.181). Catalysed by lipoyl(octanoyl) transferase: lipB (J2J99_11620).
Step 2: [Lipoyl-carrier protein E2]-N6-octanoyl-L-lysine <=> Enzyme N6-(dihydrolipoyl)lysine. [Lipoyl-carrier protein E2]-N6-octanoyl-L-lysine + [Fe-S] cluster scaffold protein carrying a [4Fe-4S]2+ cluster + 2 S-Adenosyl-L-methionine + 2 Reduced [2Fe-2S] ferredoxin + 8 H+ <=> Enzyme N6-(dihydrolipoyl)lysine + [Fe-S] cluster scaffold protein + 2 Hydrogen sulfide + 4 Fe2+ + 2 L-Methionine + 2 5'-Deoxyadenosine + 2 Oxidized [2Fe-2S] ferredoxin (R12423, EC 2.8.1.8). Catalysed by lipoyl synthase: lipA (J2J99_10155).
Step 3: From the substrate of step 1: Octanoyl-[acp] <=> [Glycine cleavage system H]-N6-octanoyl-L-lysine. Octanoyl-[acp] + Glycine cleavage system H <=> [Glycine cleavage system H]-N6-octanoyl-L-lysine + Acyl-carrier protein (R12428, EC 2.3.1.181). Catalysed by lipoyl(octanoyl) transferase: lipB.
Step 4: [Glycine cleavage system H]-N6-octanoyl-L-lysine <=> Dihydrolipoylprotein. [Glycine cleavage system H]-N6-octanoyl-L-lysine + [Fe-S] cluster scaffold protein carrying a [4Fe-4S]2+ cluster + 2 S-Adenosyl-L-methionine + 2 Reduced [2Fe-2S] ferredoxin + 8 H+ <=> Dihydrolipoylprotein + [Fe-S] cluster scaffold protein + 2 Hydrogen sulfide + 4 Fe2+ + 2 L-Methionine + 2 5'-Deoxyadenosine + 2 Oxidized [2Fe-2S] ferredoxin (R12424, EC 2.8.1.8). Catalysed by lipoyl synthase: lipA.

Reaction sequence 41
Step 1: GMP <=> Guanosine. GMP + H2O <=> Guanosine + Orthophosphate (R01227, EC 3.1.3.5). Catalysed by 5'/3'-nucleotidase: surE; 5'-nucleotidase / UDP-sugar diphosphatase: J2J99_18850.
Step 2: Guanosine <=> Guanine. Guanosine + Orthophosphate <=> Guanine + alpha-D-Ribose 1-phosphate (R02147, EC 2.4.2.1). Catalysed by purine-nucleoside phosphorylase: J2J99_01180; purine-nucleoside/S-methyl-5'-thioadenosine phosphorylase / adenosine deaminase: pgeF.
Step 3: Guanine <=> Xanthine. Guanine + H2O <=> Xanthine + Ammonia (R01676, EC 3.5.4.3). Catalysed by guanine deaminase: guaD (J2J99_16395).
Step 4: Xanthine <=> Urate. Reaction R02103 (xdhA, xdhB), as in step 7 of reaction sequence 23.

Reaction sequence 42
Step 1: Ectoine <=> N(alpha)-Acetyl-L-2,4-diaminobutyrate. Ectoine + H2O <=> N(alpha)-Acetyl-L-2,4-diaminobutyrate (R09800, EC 3.5.4.44). Catalysed by ectoine hydrolase: doeA (J2J99_22090), J2J99_30815, J2J99_30825, J2J99_30865, J2J99_31785, J2J99_31800.
Step 2: N(alpha)-Acetyl-L-2,4-diaminobutyrate <=> L-2,4-Diaminobutanoate. N(alpha)-Acetyl-L-2,4-diaminobutyrate + H2O <=> L-2,4-Diaminobutanoate + Acetate (R09801, EC 3.5.1.125). Catalysed by N2-acetyl-L-2,4-diaminobutanoate deacetylase: doeB (J2J99_22095).
Step 3: L-2,4-Diaminobutanoate <=> L-Aspartate 4-semialdehyde. L-Glutamate + L-Aspartate 4-semialdehyde <=> 2-Oxoglutarate + L-2,4-Diaminobutanoate (R06977, EC 2.6.1.76). Catalysed by diaminobutyrate-2-oxoglutarate transaminase: ectB (J2J99_29880); L-2,4-diaminobutyrate transaminase: J2J99_22035, J2J99_31695.
Step 4: L-Aspartate 4-semialdehyde <=> L-Aspartate. L-Aspartate 4-semialdehyde + NAD+ + H2O <=> L-Aspartate + NADH + H+ (R09805, EC 1.2.1.-). Catalysed by aspartate-semialdehyde dehydrogenase: J2J99_22040.

Reaction sequence 43
Step 1: 5-(2-Hydroxyethyl)-4-methylthiazole <=> 4-Methyl-5-(2-phosphooxyethyl)thiazole. ATP + 5-(2-Hydroxyethyl)-4-methylthiazole <=> ADP + 4-Methyl-5-(2-phosphooxyethyl)thiazole (R04448, EC 2.7.1.50). Catalysed by hydroxyethylthiazole kinase: thiM (J2J99_28190).
Step 2: New starting compound: 4-Amino-5-hydroxymethyl-2-methylpyrimidine <=> 4-Amino-2-methyl-5-(phosphooxymethyl)pyrimidine. ATP + 4-Amino-5-hydroxymethyl-2-methylpyrimidine <=> ADP + 4-Amino-2-methyl-5-(phosphooxymethyl)pyrimidine (R03471, EC 2.7.1.49). Catalysed by hydroxymethylpyrimidine/phosphomethylpyrimidine kinase: thiD (J2J99_28180).
Step 3: 4-Amino-2-methyl-5-(phosphooxymethyl)pyrimidine <=> 4-Amino-5-hydroxymethyl-2-methylpyrimidine diphosphate. ATP + 4-Amino-2-methyl-5-(phosphooxymethyl)pyrimidine <=> ADP + 4-Amino-5-hydroxymethyl-2-methylpyrimidine diphosphate (R04509, EC 2.7.4.7). Catalysed by hydroxymethylpyrimidine/phosphomethylpyrimidine kinase: thiD.
Step 4: 4-Amino-5-hydroxymethyl-2-methylpyrimidine diphosphate + 4-Methyl-5-(2-phosphooxyethyl)thiazole <=> Thiamin monophosphate. 4-Amino-5-hydroxymethyl-2-methylpyrimidine diphosphate + 4-Methyl-5-(2-phosphooxyethyl)thiazole <=> Diphosphate + Thiamin monophosphate (R03223, EC 2.5.1.3). Catalysed by thiamine-phosphate pyrophosphorylase: J2J99_18685, thiE (J2J99_28185), J2J99_29630, J2J99_33775.

Reaction sequence 44
Step 1: 3-Phospho-D-glycerate <=> 3-Phosphonooxypyruvate. 3-Phospho-D-glycerate + NAD+ <=> 3-Phosphonooxypyruvate + NADH + H+ (R01513, EC 1.1.1.95). Catalysed by D-3-phosphoglycerate dehydrogenase / 2-oxoglutarate reductase: J2J99_18305, J2J99_25340.
Step 2: 3-Phosphonooxypyruvate <=> O-Phospho-L-serine. O-Phospho-L-serine + 2-Oxoglutarate <=> 3-Phosphonooxypyruvate + L-Glutamate (R04173, EC 2.6.1.52). Catalysed by phosphoserine aminotransferase: J2J99_18310.
Step 3: O-Phospho-L-serine <=> L-Serine. O-Phospho-L-serine + H2O <=> L-Serine + Orthophosphate (R00582, EC 3.1.3.3). Catalysed by phosphoserine phosphatase: serB (J2J99_14710).

Reaction sequence 45
Step 1: Chorismate <=> Prephenate (R01715, EC 5.4.99.5). Catalysed by chorismate mutase: J2J99_21085.
Step 2: Prephenate <=> Phenylpyruvate. Prephenate <=> Phenylpyruvate + H2O + CO2 (R01373, EC 4.2.1.51). Catalysed by prephenate dehydratase: J2J99_00845.
Step 3: Phenylpyruvate <=> L-Phenylalanine. L-Phenylalanine + 2-Oxoglutarate <=> Phenylpyruvate + L-Glutamate (R00694, EC 2.6.1.1, 2.6.1.57, 2.6.1.9). Catalysed by aspartate aminotransferase: J2J99_15725, J2J99_26715, J2J99_30040; histidinol-phosphate aminotransferase: J2J99_07045, J2J99_20195, J2J99_21375; aromatic-amino-acid transaminase: J2J99_24155.

Reaction sequence 46
Step 1: Chorismate <=> Prephenate. Reaction R01715 (J2J99_21085), as in step 1 of reaction sequence 45.
Step 2: Prephenate <=> L-Arogenate. Oxaloacetate + L-Arogenate <=> L-Aspartate + Prephenate (R01731, EC 2.6.1.57). Catalysed by aromatic-amino-acid transaminase: J2J99_24155.
Step 3: L-Arogenate <=> L-Tyrosine. L-Arogenate + NAD+ <=> L-Tyrosine + CO2 + NADH + H+ (R00732, EC 1.3.1.43). Catalysed by cyclohexadieny/prephenate dehydrogenase: J2J99_20190.

Reaction sequence 47
Step 1: L-Glutamate <=> L-Glutamyl 5-phosphate. ATP + L-Glutamate <=> ADP + L-Glutamyl 5-phosphate (R00239, EC 2.7.2.11). Catalysed by glutamate 5-kinase: J2J99_21700.
Step 2: L-Glutamyl 5-phosphate <=> L-Glutamate 5-semialdehyde. L-Glutamate 5-semialdehyde + Orthophosphate + NADP+ <=> L-Glutamyl 5-phosphate + NADPH + H+ (R03313, EC 1.2.1.41). Catalysed by glutamate-5-semialdehyde dehydrogenase: J2J99_21705.
Step 3: L-Glutamate 5-semialdehyde <=> (S)-1-Pyrroline-5-carboxylate. L-Glutamate 5-semialdehyde <=> (S)-1-Pyrroline-5-carboxylate + H2O (R03314). Non-enzymatic.
Step 4: (S)-1-Pyrroline-5-carboxylate <=> L-Proline. L-Proline + NADP+ <=> (S)-1-Pyrroline-5-carboxylate + NADPH + H+ (R01251, EC 1.5.1.2). Catalysed by pyrroline-5-carboxylate reductase: J2J99_15815, J2J99_23475.

Reaction sequence 48
Step 1: Propanoyl-CoA <=> (S)-Methylmalonyl-CoA. ATP + Propanoyl-CoA + HCO3- <=> ADP + Orthophosphate + (S)-Methylmalonyl-CoA (R01859, EC 6.4.1.3). Catalysed by propionyl-CoA carboxylase alpha subunit: J2J99_11635; propionyl-CoA carboxylase beta subunit: J2J99_11660; acetyl-CoA/propionyl-CoA/long-chain acyl-CoA carboxylase, biotin carboxylase, biotin carboxyl carrier protein: J2J99_12505, J2J99_29520.
Step 2: (S)-Methylmalonyl-CoA <=> (R)-Methylmalonyl-CoA. (R)-Methylmalonyl-CoA <=> (S)-Methylmalonyl-CoA (R02765, EC 5.1.99.1). Catalysed by methylmalonyl-CoA/ethylmalonyl-CoA epimerase: mce (J2J99_08300).
Step 3: (R)-Methylmalonyl-CoA <=> Succinyl-CoA (R00833, EC 5.4.99.2). Catalysed by methylmalonyl-CoA mutase: scpA (J2J99_33290).

Reaction sequence 49
Step 1: alpha-D-Glucose <=> alpha-D-Glucose 6-phosphate. ATP + alpha-D-Glucose <=> ADP + alpha-D-Glucose 6-phosphate (R01786, EC 2.7.1.2). Catalysed by glucokinase: J2J99_01075, J2J99_28500.
Step 2: alpha-D-Glucose 6-phosphate <=> D-Glucose 1-phosphate. D-Glucose 1-phosphate <=> alpha-D-Glucose 6-phosphate (R00959, EC 5.4.2.2). Catalysed by phosphoglucomutase: J2J99_19075.
Step 3: D-Glucose 1-phosphate <=> UDP-glucose. UTP + D-Glucose 1-phosphate <=> Diphosphate + UDP-glucose (R00289, EC 2.7.7.9). Catalysed by UTP--glucose-1-phosphate uridylyltransferase: galU (J2J99_18880).

Reaction sequence 50
Step 1: Choline <=> Betaine aldehyde. Choline + Acceptor <=> Betaine aldehyde + Reduced acceptor (R01025, EC 1.1.99.1). Catalysed by choline dehydrogenase: betA (J2J99_05975).
Step 2: Betaine aldehyde <=> Betaine. Betaine aldehyde + NAD+ + H2O <=> Betaine + NADH + 2 H+ (R02565, EC 1.2.1.8). Catalysed by betaine-aldehyde dehydrogenase: betB (J2J99_05980). Alternatively: Betaine aldehyde + NADP+ + H2O <=> Betaine + NADPH + 2 H+ (R02566, EC 1.2.1.8). Catalysed by betaine-aldehyde dehydrogenase: betB.

Reaction sequence 51
Step 1: Nitrate <=> Nitrite. Nitrite + Acceptor + H2O <=> Nitrate + Reduced acceptor (R00798, EC 1.7.99.-). Catalysed by assimilatory nitrate reductase catalytic subunit: J2J99_09265.
Step 2: Nitrite <=> Ammonia. Ammonia + 3 NAD+ + 2 H2O <=> Nitrite + 3 NADH + 3 H+ (R00787, EC 1.7.1.4). Catalysed by nitrite reductase [NAD(P)H] small subunit: nirD (J2J99_09270); nitrite reductase [NAD(P)H] large subunit: J2J99_09275. Alternatively: Ammonia + 3 NADP+ + 2 H2O <=> Nitrite + 3 NADPH + 3 H+ (R00789, EC 1.7.1.4). Catalysed by nitrite reductase [NAD(P)H] small subunit: nirD; nitrite reductase [NAD(P)H] large subunit: J2J99_09275.

Reaction sequence 52
Step 1: Phosphatidylethanolamine <=> Phosphatidyl-N-methylethanolamine. S-Adenosyl-L-methionine + Phosphatidylethanolamine <=> S-Adenosyl-L-homocysteine + Phosphatidyl-N-methylethanolamine (R02056, EC 2.1.1.17). Catalysed by phosphatidylethanolamine/phosphatidyl-N-methylethanolamine N-methyltransferase: J2J99_01785, J2J99_02455, J2J99_06375, J2J99_31510.
Step 2: Phosphatidyl-N-methylethanolamine <=> Phosphatidyl-N-dimethylethanolamine. S-Adenosyl-L-methionine + Phosphatidyl-N-methylethanolamine <=> S-Adenosyl-L-homocysteine + Phosphatidyl-N-dimethylethanolamine (R03424, EC 2.1.1.71). Catalysed by phosphatidylethanolamine/phosphatidyl-N-methylethanolamine N-methyltransferase: J2J99_01785, J2J99_02455, J2J99_06375, J2J99_31510.
Step 3: Phosphatidyl-N-dimethylethanolamine <=> Phosphatidylcholine. S-Adenosyl-L-methionine + Phosphatidyl-N-dimethylethanolamine <=> S-Adenosyl-L-homocysteine + Phosphatidylcholine (R01320, EC 2.1.1.71). Catalysed by phosphatidylethanolamine/phosphatidyl-N-methylethanolamine N-methyltransferase: J2J99_01785, J2J99_02455, J2J99_06375, J2J99_31510.

Reaction sequence 53
Step 1: Phosphatidate <=> CDP-diacylglycerol. CTP + Phosphatidate <=> Diphosphate + CDP-diacylglycerol (R01799, EC 2.7.7.41). Catalysed by phosphatidate cytidylyltransferase: J2J99_10040, J2J99_33655.
Step 2: CDP-diacylglycerol <=> Phosphatidylserine. CDP-diacylglycerol + L-Serine <=> CMP + Phosphatidylserine (R01800, EC 2.7.8.8). Catalysed by CDP-diacylglycerol---serine O-phosphatidyltransferase: pssA (J2J99_07310).
Step 3: Phosphatidylserine <=> Phosphatidylethanolamine. Phosphatidylserine <=> Phosphatidylethanolamine + CO2 (R02055, EC 4.1.1.65). Catalysed by phosphatidylserine decarboxylase: J2J99_07315.

Reaction sequence 54
Step 1: Carbamoyl phosphate + L-Ornithine <=> L-Citrulline. Carbamoyl phosphate + L-Ornithine <=> Orthophosphate + L-Citrulline (R01398, EC 2.1.3.3). Catalysed by ornithine carbamoyltransferase: J2J99_00635, argF (J2J99_02740).
Step 2: L-Citrulline + L-Aspartate <=> N-(L-Arginino)succinate. ATP + L-Citrulline + L-Aspartate <=> AMP + Diphosphate + N-(L-Arginino)succinate (R01954, EC 6.3.4.5). Catalysed by argininosuccinate synthase: J2J99_13770, J2J99_20875.
Step 3: N-(L-Arginino)succinate <=> L-Arginine + Fumarate. N-(L-Arginino)succinate <=> Fumarate + L-Arginine (R01086, EC 4.3.2.1). Catalysed by argininosuccinate lyase: argH (J2J99_20120).

Name of this pathway: Metabolic pathways - Rhizobium binae
KEGG pathway rbq01100
